# Biosynthesis of cofactors - Curtobacterium sp. C1
KEGG pathway curz01240
Organism: Curtobacterium sp. C1 (Prokaryotes > Bacteria > Actinomycetota > Curtobacterium)
Genes are placed on KEGG's reference pathway by orthology. The organism may not use every step.
Only part of this genome's gene assignments is listed here.
Class: Pathway map

Lipoic acid biosynthesis, plants and bacteria, octanoyl-ACP => dihydrolipoyl-E2/H (module M00881, complete in this genome)
(1) Octanoyl-[acp] => [Lipoyl-carrier protein E2]-N6-octanoyl-L-lysine. Octanoyl-[acp] + Lipoyl-carrier protein E2 <=> [Lipoyl-carrier protein E2]-N6-octanoyl-L-lysine + Acyl-carrier protein (R12427, EC 2.3.1.181). Catalysed by lipoyl(octanoyl) transferase: lipB (LQK89_10085).
(2) [Lipoyl-carrier protein E2]-N6-octanoyl-L-lysine => Enzyme N6-(dihydrolipoyl)lysine. [Lipoyl-carrier protein E2]-N6-octanoyl-L-lysine + [Fe-S] cluster scaffold protein carrying a [4Fe-4S]2+ cluster + 2 S-Adenosyl-L-methionine + 2 Reduced [2Fe-2S] ferredoxin + 8 H+ <=> Enzyme N6-(dihydrolipoyl)lysine + [Fe-S] cluster scaffold protein + 2 Hydrogen sulfide + 4 Fe2+ + 2 L-Methionine + 2 5'-Deoxyadenosine + 2 Oxidized [2Fe-2S] ferredoxin (R12423, EC 2.8.1.8). Catalysed by lipoyl synthase: lipA (LQK89_10090).
(3) From the substrate of step 1: Octanoyl-[acp] => [Glycine cleavage system H]-N6-octanoyl-L-lysine. Octanoyl-[acp] + Glycine cleavage system H <=> [Glycine cleavage system H]-N6-octanoyl-L-lysine + Acyl-carrier protein (R12428, EC 2.3.1.181). Catalysed by lipoyl(octanoyl) transferase: lipB.
(4) [Glycine cleavage system H]-N6-octanoyl-L-lysine => Dihydrolipoylprotein. [Glycine cleavage system H]-N6-octanoyl-L-lysine + [Fe-S] cluster scaffold protein carrying a [4Fe-4S]2+ cluster + 2 S-Adenosyl-L-methionine + 2 Reduced [2Fe-2S] ferredoxin + 8 H+ <=> Dihydrolipoylprotein + [Fe-S] cluster scaffold protein + 2 Hydrogen sulfide + 4 Fe2+ + 2 L-Methionine + 2 5'-Deoxyadenosine + 2 Oxidized [2Fe-2S] ferredoxin (R12424, EC 2.8.1.8). Catalysed by lipoyl synthase: lipA.

Adenine ribonucleotide biosynthesis, IMP => ADP,ATP (module M00049, complete in this genome)
(1) IMP => N6-(1,2-Dicarboxyethyl)-AMP. GTP + IMP + L-Aspartate <=> GDP + Orthophosphate + N6-(1,2-Dicarboxyethyl)-AMP (R01135, EC 6.3.4.4). Catalysed by adenylosuccinate synthase: LQK89_02360.
(2) N6-(1,2-Dicarboxyethyl)-AMP => AMP. N6-(1,2-Dicarboxyethyl)-AMP <=> Fumarate + AMP (R01083, EC 4.3.2.2). Catalysed by adenylosuccinate lyase: purB (LQK89_01505).
(3) AMP => ADP. Reaction R00127 or R00333.
(4) ADP => ATP. ATP + NDP <=> ADP + Nucleoside triphosphate (R00331, EC 2.7.4.6). Catalysed by nucleoside-diphosphate kinase: ndk (LQK89_05240).

Coenzyme A biosynthesis, pantothenate => CoA (module M00120, complete in this genome)
(1) Pantothenate => D-4'-Phosphopantothenate. ATP + Pantothenate <=> ADP + D-4'-Phosphopantothenate (R03018, EC 2.7.1.33). Catalysed by type I pantothenate kinase: coaA (LQK89_15450).
(2) D-4'-Phosphopantothenate => (R)-4'-Phosphopantothenoyl-L-cysteine. Reaction R04230 or R04231.
(3) (R)-4'-Phosphopantothenoyl-L-cysteine => Pantetheine 4'-phosphate. Reaction R03269.
(4) Pantetheine 4'-phosphate => Dephospho-CoA. ATP + Pantetheine 4'-phosphate <=> Diphosphate + Dephospho-CoA (R03035, EC 2.7.7.3). Catalysed by pantetheine-phosphate adenylyltransferase: coaD (LQK89_10135).
(5) Dephospho-CoA => CoA. ATP + Dephospho-CoA <=> ADP + CoA (R00130, EC 2.7.1.24). Catalysed by dephospho-CoA kinase: coaE (LQK89_08955).

Heme biosynthesis, plants and bacteria, glutamate => heme (module M00121, partly present)
(1) L-Glutamate => L-Glutamyl-tRNA(Glu). tRNA(Glu) + L-Glutamate + ATP <=> L-Glutamyl-tRNA(Glu) + Diphosphate + AMP (R05578, EC 6.1.1.17). Catalysed by glutamyl-tRNA synthetase: gltX (LQK89_10330).
(2) L-Glutamyl-tRNA(Glu) => (S)-4-Amino-5-oxopentanoate. Reaction R04109.
(3) (S)-4-Amino-5-oxopentanoate => 5-Aminolevulinate. 5-Aminolevulinate <=> (S)-4-Amino-5-oxopentanoate (R02272, EC 5.4.3.8). Catalysed by glutamate-1-semialdehyde 2,1-aminomutase: hemL (LQK89_00455).
(4) 5-Aminolevulinate => Porphobilinogen. 2 5-Aminolevulinate <=> Porphobilinogen + 2 H2O (R00036, EC 4.2.1.24). Catalysed by porphobilinogen synthase: hemB (LQK89_00450).
(5) Porphobilinogen => Hydroxymethylbilane. 4 Porphobilinogen + H2O <=> Hydroxymethylbilane + 4 Ammonia (R00084, EC 2.5.1.61). Catalysed by hydroxymethylbilane synthase: hemC (LQK89_00440).
(6) Hydroxymethylbilane => Uroporphyrinogen III. Reaction R03165.
(7) Uroporphyrinogen III => Coproporphyrinogen III. Uroporphyrinogen III <=> Coproporphyrinogen III + 4 CO2 (R03197, EC 4.1.1.37). Catalysed by uroporphyrinogen decarboxylase: hemE (LQK89_00405).
(8) Coproporphyrinogen III => Protoporphyrinogen IX. Reaction R03220 or R06895.
(9) Protoporphyrinogen IX => Protoporphyrin. Reaction R03222 or R09489 or R12605.
(10) Protoporphyrin => Heme. Reaction R00310.

NAD biosynthesis, aspartate => quinolinate => NAD (module M00115, partly present)
(1) L-Aspartate => Iminoaspartate. Reaction R00481 or R07410 or R07407.
(2) Iminoaspartate => Quinolinate. Quinolinate + 2 H2O + Orthophosphate <=> Iminoaspartate + Glycerone phosphate (R04292, EC 2.5.1.72). Catalysed by quinolinate synthase: nadA (LQK89_11810).
(3) Quinolinate => Nicotinate D-ribonucleotide. Nicotinate D-ribonucleotide + Diphosphate + CO2 <=> Quinolinate + 5-Phospho-alpha-D-ribose 1-diphosphate (R03348, EC 2.4.2.19). Catalysed by nicotinate-nucleotide pyrophosphorylase (carboxylating): nadC (LQK89_11800).
(4) Nicotinate D-ribonucleotide => Deamino-NAD+. ATP + Nicotinate D-ribonucleotide <=> Diphosphate + Deamino-NAD+ (R03005, EC 2.7.7.18). Catalysed by nicotinate-nucleotide adenylyltransferase: nadD (LQK89_05300).
(5) Deamino-NAD+ => NAD+. ATP + Deamino-NAD+ + Ammonia <=> AMP + Diphosphate + NAD+ (R00189, EC 6.3.1.5). Catalysed by NAD+ synthase: nadE (LQK89_14520).

Pyrimidine ribonucleotide biosynthesis, UMP => UDP/UTP,CDP/CTP (module M00052, partly present)
(1) UMP <=> UDP. ATP + UMP <=> ADP + UDP (R00158, EC 2.7.4.22). Catalysed by uridylate kinase: pyrH (LQK89_09975).
(2) UDP <=> UTP. ATP + UDP <=> ADP + UTP (R00156, EC 2.7.4.6). Catalysed by nucleoside-diphosphate kinase: ndk.
(3) UTP => CTP. Reaction R00571 or R00573.
(4) CTP <=> CDP. ATP + CDP <=> ADP + CTP (R00570, EC 2.7.4.6). Catalysed by nucleoside-diphosphate kinase: ndk.

Further reactions
- Isochorismate => 2-Succinyl-5-enolpyruvyl-6-hydroxy-3-cyclohexene-1-carboxylate. Isochorismate + 2-Oxoglutarate <=> 2-Succinyl-5-enolpyruvyl-6-hydroxy-3-cyclohexene-1-carboxylate + CO2 (R08165, EC 2.2.1.9). Catalysed by 2-succinyl-5-enolpyruvyl-6-hydroxy-3-cyclohexene-1-carboxylate synthase: menD (LQK89_11460).
- 2,5-Diamino-6-(5-phospho-D-ribosylamino)pyrimidin-4(3H)-one => 5-Amino-6-(5'-phosphoribosylamino)uracil. 2,5-Diamino-6-(5-phospho-D-ribosylamino)pyrimidin-4(3H)-one + H2O <=> 5-Amino-6-(5'-phosphoribosylamino)uracil + Ammonia (R03459, EC 3.5.4.26). Catalysed by diaminohydroxyphosphoribosylaminopyrimidine deaminase / 5-amino-6-(5-phosphoribosylamino)uracil reductase: ribD (LQK89_11025).
- 5-Amino-6-(5'-phosphoribosylamino)uracil => 5-Amino-6-(5'-phospho-D-ribitylamino)uracil. 5-Amino-6-(5'-phospho-D-ribitylamino)uracil + NADP+ <=> 5-Amino-6-(5'-phosphoribosylamino)uracil + NADPH + H+ (R03458, EC 1.1.1.193). Catalysed by diaminohydroxyphosphoribosylaminopyrimidine deaminase / 5-amino-6-(5-phosphoribosylamino)uracil reductase: ribD.
- 5-Amino-6-(1-D-ribitylamino)uracil + L-3,4-Dihydroxybutan-2-one 4-phosphate => 6,7-Dimethyl-8-(D-ribityl)lumazine. 5-Amino-6-(1-D-ribitylamino)uracil + L-3,4-Dihydroxybutan-2-one 4-phosphate <=> 6,7-Dimethyl-8-(D-ribityl)lumazine + 2 H2O + Orthophosphate (R04457, EC 2.5.1.78). Catalysed by 6,7-dimethyl-8-ribityllumazine synthase: ribH (LQK89_11685).
- 4-Amino-2-methyl-5-(phosphooxymethyl)pyrimidine => 4-Amino-5-hydroxymethyl-2-methylpyrimidine diphosphate. ATP + 4-Amino-2-methyl-5-(phosphooxymethyl)pyrimidine <=> ADP + 4-Amino-5-hydroxymethyl-2-methylpyrimidine diphosphate (R04509, EC 2.7.4.7). Catalysed by hydroxymethylpyrimidine kinase / phosphomethylpyrimidine kinase / thiamine-phosphate diphosphorylase: thiD (LQK89_06400).
- 4-Amino-5-hydroxymethyl-2-methylpyrimidine diphosphate + 2-(2-Carboxy-4-methylthiazol-5-yl)ethyl phosphate => Thiamin monophosphate. 4-Amino-5-hydroxymethyl-2-methylpyrimidine diphosphate + 2-(2-Carboxy-4-methylthiazol-5-yl)ethyl phosphate <=> Thiamin monophosphate + Diphosphate + CO2 (R10712, EC 2.5.1.3). Catalysed by thiamine-phosphate pyrophosphorylase: thiE (LQK89_06405); hydroxymethylpyrimidine kinase / phosphomethylpyrimidine kinase / thiamine-phosphate diphosphorylase: thiD.
- Thiamin monophosphate => Thiamin diphosphate. ATP + Thiamin monophosphate <=> ADP + Thiamin diphosphate (R00617, EC 2.7.4.16). Catalysed by thiamine-monophosphate kinase: thiL (LQK89_10150).
- Demethylmenaquinol => Menaquinol. Demethylmenaquinol + S-Adenosyl-L-methionine <=> Menaquinol + S-Adenosyl-L-homocysteine (R09736, EC 2.1.1.163). Catalysed by demethylmenaquinone methyltransferase / 2-methoxy-6-polyprenyl-1,4-benzoquinol methylase: LQK89_11450.
- 2-Methoxy-6-all-trans-polyprenyl-1,4-benzoquinol => 5-Methoxy-2-methyl-3-(all-trans-polyprenyl)benzene-1,4-diol. S-Adenosyl-L-methionine + 2-Methoxy-6-all-trans-polyprenyl-1,4-benzoquinol <=> S-Adenosyl-L-homocysteine + 5-Methoxy-2-methyl-3-(all-trans-polyprenyl)benzene-1,4-diol (R09737, EC 2.1.1.201). Catalysed by demethylmenaquinone methyltransferase / 2-methoxy-6-polyprenyl-1,4-benzoquinol methylase: LQK89_11450.
- D-Fructose 6-phosphate => D-Mannose 6-phosphate. D-Mannose 6-phosphate <=> D-Fructose 6-phosphate (R00772, EC 5.3.1.8). Catalysed by mannose-6-phosphate isomerase: manA (LQK89_10600).
- 7,8-Dihydroneopterin => 6-(Hydroxymethyl)-7,8-dihydropterin. 7,8-Dihydroneopterin <=> Glycolaldehyde + 6-(Hydroxymethyl)-7,8-dihydropterin (R03504, EC 4.1.2.25). Catalysed by 7,8-dihydroneopterin aldolase/epimerase/oxygenase: folB (LQK89_00645).
- 6-(Hydroxymethyl)-7,8-dihydropterin => Dihydropteroate. 6-(Hydroxymethyl)-7,8-dihydropterin + 4-Aminobenzoate <=> Dihydropteroate + H2O (R03066, EC 2.5.1.15). Catalysed by dihydropteroate synthase: folP (LQK89_00640).
- 6-Hydroxymethyl-7,8-dihydropterin diphosphate => Dihydropteroate. 6-Hydroxymethyl-7,8-dihydropterin diphosphate + 4-Aminobenzoate <=> Diphosphate + Dihydropteroate (R03067, EC 2.5.1.15). Catalysed by dihydropteroate synthase: folP.
- D-Glucose 1-phosphate => UDP-glucose. UTP + D-Glucose 1-phosphate <=> Diphosphate + UDP-glucose (R00289, EC 2.7.7.9). Catalysed by UTP--glucose-1-phosphate uridylyltransferase: galU (LQK89_14345).
- 2-Oxo-3-hydroxy-4-phosphobutanoate <=> O-Phospho-4-hydroxy-L-threonine. O-Phospho-4-hydroxy-L-threonine + 2-Oxoglutarate <=> 2-Oxo-3-hydroxy-4-phosphobutanoate + L-Glutamate (R05085, EC 2.6.1.52). Catalysed by phosphoserine aminotransferase: serC (LQK89_14565).
- L-Glutamine => Carbamoyl phosphate. 2 ATP + L-Glutamine + HCO3- + H2O <=> 2 ADP + Orthophosphate + L-Glutamate + Carbamoyl phosphate (R00575, EC 6.3.5.5). Catalysed by carbamoyl-phosphate synthase large subunit: carB (LQK89_09160); carbamoyl-phosphate synthase small subunit: carA (LQK89_09165).
- Orotate + 5-Phospho-alpha-D-ribose 1-diphosphate => Orotidine 5'-phosphate. Orotidine 5'-phosphate + Diphosphate <=> Orotate + 5-Phospho-alpha-D-ribose 1-diphosphate (R01870, EC 2.4.2.10). Catalysed by orotate phosphoribosyltransferase: pyrE (LQK89_02260).
- Orotidine 5'-phosphate => UMP. Orotidine 5'-phosphate <=> UMP + CO2 (R00965, EC 4.1.1.23). Catalysed by orotidine-5'-phosphate decarboxylase: pyrF (LQK89_09155).
- L-Valine <=> 3-Methyl-2-oxobutanoic acid. L-Valine + 2-Oxoglutarate <=> 3-Methyl-2-oxobutanoic acid + L-Glutamate (R01214, EC 2.6.1.42). Catalysed by branched-chain amino acid aminotransferase: LQK89_10355.
- GTP => (8S)-3',8-Cyclo-7,8-dihydroguanosine 5'-triphosphate. GTP + S-Adenosyl-L-methionine + Reduced acceptor <=> (8S)-3',8-Cyclo-7,8-dihydroguanosine 5'-triphosphate + 5'-Deoxyadenosine + L-Methionine + Acceptor (R09394, EC 4.1.99.22). Catalysed by GTP 3',8-cyclase: moaA (LQK89_12960).
- (8S)-3',8-Cyclo-7,8-dihydroguanosine 5'-triphosphate => Precursor Z. (8S)-3',8-Cyclo-7,8-dihydroguanosine 5'-triphosphate + H2O <=> Precursor Z + Diphosphate (R11372, EC 4.6.1.17). Catalysed by cyclic pyranopterin monophosphate synthase: moaC (LQK89_03360).
- D-Ribose 5-phosphate + D-Glyceraldehyde 3-phosphate + L-Glutamine => Pyridoxal phosphate. D-Ribose 5-phosphate + D-Glyceraldehyde 3-phosphate + L-Glutamine <=> Pyridoxal phosphate + L-Glutamate + 3 H2O + Orthophosphate (R10089, EC 4.3.3.6). Catalysed by pyridoxal 5'-phosphate synthase pdxS subunit: pdxS (LQK89_08380); pyridoxal 5'-phosphate synthase pdxT subunit: pdxT (LQK89_08385).
- Chorismate => 4-Amino-4-deoxychorismate. Chorismate + L-Glutamine <=> 4-Amino-4-deoxychorismate + L-Glutamate (R01716, EC 2.6.1.85). Catalysed by para-aminobenzoate synthetase: LQK89_05325.
- 4-Methyl-5-(2-phosphooxyethyl)thiazole + 4-Amino-5-hydroxymethyl-2-methylpyrimidine diphosphate => Thiamin monophosphate. 4-Amino-5-hydroxymethyl-2-methylpyrimidine diphosphate + 4-Methyl-5-(2-phosphooxyethyl)thiazole <=> Diphosphate + Thiamin monophosphate (R03223, EC 2.5.1.3). Catalysed by thiamine-phosphate pyrophosphorylase: thiE; hydroxymethylpyrimidine kinase / phosphomethylpyrimidine kinase / thiamine-phosphate diphosphorylase: thiD.
- 4-Amino-5-hydroxymethyl-2-methylpyrimidine => 4-Amino-2-methyl-5-(phosphooxymethyl)pyrimidine. ATP + 4-Amino-5-hydroxymethyl-2-methylpyrimidine <=> ADP + 4-Amino-2-methyl-5-(phosphooxymethyl)pyrimidine (R03471, EC 2.7.1.49). Catalysed by hydroxymethylpyrimidine kinase / phosphomethylpyrimidine kinase / thiamine-phosphate diphosphorylase: thiD.
- 5-(2-Hydroxyethyl)-4-methylthiazole => 4-Methyl-5-(2-phosphooxyethyl)thiazole. ATP + 5-(2-Hydroxyethyl)-4-methylthiazole <=> ADP + 4-Methyl-5-(2-phosphooxyethyl)thiazole (R04448, EC 2.7.1.50). Catalysed by hydroxyethylthiazole kinase: thiM (LQK89_06410).
- Enzyme N6-(dihydrolipoyl)lysine <=> Enzyme N6-(lipoyl)lysine. Enzyme N6-(dihydrolipoyl)lysine + NAD+ <=> Enzyme N6-(lipoyl)lysine + NADH + H+ (R07618, EC 1.8.1.4). Catalysed by dihydrolipoyl dehydrogenase: lpdA (LQK89_07445).
- L-Methionine => S-Adenosyl-L-methionine. Orthophosphate + Diphosphate + S-Adenosyl-L-methionine <=> ATP + L-Methionine + H2O (R00177, EC 2.5.1.6). Catalysed by S-adenosylmethionine synthetase: metK (LQK89_09140).

Other genes on the map
- folK (LQK89_00650): 2-amino-4-hydroxy-6-hydroxymethyldihydropteridine diphosphokinase [K00950; EC 2.7.6.3]

Modules complete in this genome
- Adenine ribonucleotide biosynthesis, IMP => ADP,ATP (M00049)
- Coenzyme A biosynthesis, pantothenate => CoA (M00120)
- Lipoic acid biosynthesis, plants and bacteria, octanoyl-ACP => dihydrolipoyl-E2/H (M00881)
- Pyridoxal phosphate biosynthesis, R5P + glyceraldehyde-3P + glutamine => pyridoxal-P (M00916)
